One subsystem of KBase model GCF_000199675.1, a genome-scale metabolic model of Anaerolinea thermophila UNI-1: 9 reactions and 1 gene.
The model file names no subsystems; reactions are grouped by the subsystem or pathway that their identifiers have in BiGG, VMH, KEGG or MetaCyc, so a group may be only a fragment of its pathway.

- D-Ribulose5-phosphate → Formate + H+ + 3-4-dihydroxy-2-butanone4-phosphate in the cytosol. D-ribulose 5-phosphate formate-lyase (L-3,4-dihydroxybutan-2-one 4-phosphate-forming) (EC 4.1.99.12), no gene assigned.
- 4--1-D-Ribitylamino-5-aminouracil + 3-4-dihydroxy-2-butanone4-phosphate → 2 H2O + Phosphate + H+ + 6-7-Dimethyl-8--1-D-ribityllumazine in the cytosol. 5-amino-6-(D-ribitylamino)uracil butanedionetransferase (EC 2.5.1.78), no gene assigned.
- H+ + 2 6-7-Dimethyl-8--1-D-ribityllumazine → Riboflavin + 4--1-D-Ribitylamino-5-aminouracil in the cytosol. 6,7-Dimethyl-8-(1-D-ribityl)lumazine:6,7-dimethyl-8-(1-D-ribityl)lumazine 2,3-butanediyltransferase (EC 2.5.1.9), no gene assigned.
- ATP + Riboflavin ⇌ ADP + FMN + H+ in the cytosol. ATP:riboflavin 5'-phosphotransferase (EC 2.7.1.26), encoded by ANT_RS01440.
- ATP + FMN → PPi + FAD in the cytosol. ATP:FMN adenylyltransferase (EC 2.7.7.2), encoded by ANT_RS01440.
- 3 H2O + GTP → PPi + Formate + 3 H+ + 2,5-Diamino-6-(5'-phosphoribosylamino)-4-pyrimidineone in the cytosol. GTP 7,8-8,9-dihydrolase (diphosphate-forming) (EC 3.5.4.25), no gene assigned.
- H2O + H+ + 2,5-Diamino-6-(5'-phosphoribosylamino)-4-pyrimidineone → NH3 + 5-Amino-6--5-phosphoribosylaminouracil in the cytosol. 2,5-Diamino-6-hydroxy-4-(5-phosphoribosylamino)-pyrimidine 2-aminohydrolase (EC 3.5.4.26), no gene assigned.
- NADPH + H+ + 5-Amino-6--5-phosphoribosylaminouracil → NADP + 5-Amino-6--5-phosphoribitylaminouracil in the cytosol. 5-amino-6-(5-phosphoribitylamino)uracil:NADP+ 1'-oxidoreductase (EC 1.1.1.193), no gene assigned.
- H2O + 5-Amino-6--5-phosphoribitylaminouracil → Phosphate + 4--1-D-Ribitylamino-5-aminouracil in the cytosol. pyrimidine phosphatase (EC 3.1.3.-, 3.1.3.104), no gene assigned.

Subsystem: Riboflavin metabolism